Orth2011_E.coli_MetabolicNetwork (findCP/findCPcli): Arginine and Proline Metabolism
Organism: Escherichia coli str. K-12 substr. MG1655
40 reactions and 27 genes.

reaction | equation | compartment | EC | gene rule | PMID
ACODA: acetylornithine deacetylase | N2-Acetyl-L-ornithine + H2O → Acetate + Ornithine | cytoplasm | 3.5.1.14, 3.5.1.16 | argE [b3957] | -
OCBT: ornithine carbamoyltransferase | Carbamoyl phosphate + Ornithine ⇌ L-Citrulline + H+ + Phosphate | cytoplasm | 2.1.3.3 | - | -
ARGSS: argininosuccinate synthase | L-Aspartate + ATP + L-Citrulline → AMP + N(omega)-(L-Arginino)succinate + H+ + Diphosphate | cytoplasm | 6.3.4.5 | argG [b3172] | -
ARGSL: argininosuccinate lyase | N(omega)-(L-Arginino)succinate ⇌ L-Arginine + Fumarate | cytoplasm | 4.3.2.1 | argH [b3960] | -
ARGDC: arginine decarboxylase | L-Arginine + H+ → Agmatine + CO2 | cytoplasm | 4.1.1.19 | adiA [b4117] | -
AGMT: agmatinase | Agmatine + H2O → Putrescine + Urea | cytoplasm | 3.5.3.11 | speB [b2937] | -
PTRCTA: Putrescine Transaminase | 2-Oxoglutarate + Putrescine → 4-Aminobutanal + L-Glutamate | cytoplasm | 2.6.1.29, 2.6.1.82 | patA [b3073] | -
ABUTD: Aminobutyraldehyde dehydrogenase | 4-Aminobutanal + H2O + NAD+ → 4-Aminobutanoate + 2 H+ + NADH | cytoplasm | 1.2.1.-, 1.2.1.19, 1.2.1.3 | patD [b1444] | -
ABTA: 4-aminobutyrate transaminase | 4-Aminobutanoate + 2-Oxoglutarate → L-Glutamate + Succinic semialdehyde | cytoplasm | 2.6.1.19 | - | -
ACGS: N-acetylglutamate synthase | Acetyl-CoA + L-Glutamate → N-Acetyl-L-glutamate + CoA + H+ | cytoplasm | 2.3.1.1 | argA [b2818] | -
ACGK: acetylglutamate kinase | N-Acetyl-L-glutamate + ATP → N-Acetyl-L-glutamyl 5-phosphate + ADP | cytoplasm | 2.7.2.8 | argB [b3959] | -
AGPR: N-acetyl-g-glutamyl-phosphate reductase | N-Acetyl-L-glutamate 5-semialdehyde + NADP+ + Phosphate ⇌ N-Acetyl-L-glutamyl 5-phosphate + H+ + NADPH | cytoplasm | 1.2.1.38 | argC [b3958] | -
ACOTA: acetylornithine transaminase | N2-Acetyl-L-ornithine + 2-Oxoglutarate ⇌ N-Acetyl-L-glutamate 5-semialdehyde + L-Glutamate | cytoplasm | 2.6.1.11 | - | -
NACODA: N-acetylornithine deacetylase | N-Acetyl-L-glutamate 5-semialdehyde + H2O → Acetate + L-Glutamate 5-semialdehyde | cytoplasm | - | argE [b3957] | -
G5SADs: L-glutamate 5-semialdehyde dehydratase (spontaneous) | L-Glutamate 5-semialdehyde → 1-Pyrroline-5-carboxylate + H+ + H2O | cytoplasm | - | none (spontaneous) | -
P5CD: 1-pyrroline-5-carboxylate dehydrogenase | 1-Pyrroline-5-carboxylate + 2 H2O + NAD+ → L-Glutamate + H+ + NADH | cytoplasm | 1.2.1.88, 1.5.1.12 | putA [b1014] | -
GLU5K: glutamate 5-kinase | ATP + L-Glutamate → ADP + L-Glutamate 5-phosphate | cytoplasm | 2.7.2.11 | proB [b0242] | -
G5SD: glutamate-5-semialdehyde dehydrogenase | L-Glutamate 5-phosphate + H+ + NADPH → L-Glutamate 5-semialdehyde + NADP+ + Phosphate | cytoplasm | 1.2.1.41 | proA [b0243] | -
P5CR: pyrroline-5-carboxylate reductase | 1-Pyrroline-5-carboxylate + 2 H+ + NADPH → NADP+ + L-Proline | cytoplasm | 1.5.1.2 | proC [b0386] | -
PROD2: Proline dehydrogenase | FAD + L-Proline → 1-Pyrroline-5-carboxylate + FADH2 + H+ | cytoplasm | 1.5.-.-, 1.5.99.8 | putA [b1014] | -
GHBDHx: gamma-hydroxybutyrate dehydrogenase (NADH) | H+ + NADH + Succinic semialdehyde ⇌ gamma-hydroxybutyrate + NAD+ | cytoplasm | 1.1.1.61 | yihU [b3882] | -
SSALx: succinate-semialdehyde dehydrogenase (NAD) | H2O + NAD+ + Succinic semialdehyde → 2 H+ + NADH + Succinate | cytoplasm | 1.2.1.16, 1.2.1.24 | sad [b1525] | -
SSALy: succinate-semialdehyde dehydrogenase (NADP) | H2O + NADP+ + Succinic semialdehyde → 2 H+ + NADPH + Succinate | cytoplasm | 1.2.1.16, 1.2.1.79 | - | -
SPMS: spermidine synthase | S-Adenosylmethioninamine + Putrescine → 5-Methylthioadenosine + H+ + Spermidine | cytoplasm | 2.5.1.16 | speE [b0121] | -
MTAN: methylthioadenosine nucleosidase | 5-Methylthioadenosine + H2O → 5-Methylthio-D-ribose + Adenine | cytoplasm | 3.2.2.16, 3.2.2.9 | mtn [b0159] | -
GSPMDS: Glutathionylspermidine synthetase | ATP + Reduced glutathione + Spermidine → ADP + Glutathionylspermidine + H+ + Phosphate | cytoplasm | 6.3.1.8, 6.3.1.9 | gss [b2988] | -
GSPMDA: Glutathionylspermidine amidase | Glutathionylspermidine + H2O → Reduced glutathione + Spermidine | cytoplasm | 3.5.1.-, 3.5.1.78 | gss [b2988] | -
SPMDAT1: Spermidine acetyltransferase | Acetyl-CoA + Spermidine → CoA + H+ | cytoplasm | 2.3.1.57 | speG [b1584] | -
SPMDAT2: Spermidine acetyltransferase (N8) | Acetyl-CoA + Spermidine → CoA + H+ | cytoplasm | 2.3.1.57, 2.6.1.29 | speG [b1584] | -
AST: Arginine succinyltransferase | L-Arginine + Succinyl-CoA → CoA + H+ + N2-Succinyl-L-arginine | cytoplasm | 2.3.1.109 | astA [b1747] | -
SADH: Succinylarginine dihydrolase | 2 H+ + 2 H2O + N2-Succinyl-L-arginine → CO2 + 2 Ammonium + N2-Succinyl-L-ornithine | cytoplasm | 3.5.3.23 | astB [b1745] | -
SOTA: Succinylornithine transaminase | 2-Oxoglutarate + N2-Succinyl-L-ornithine → L-Glutamate + N2-Succinyl-L-glutamate 5-semialdehyde | cytoplasm | 2.6.1.81 | astC [b1748] | -
SGSAD: Succinylglutamic semialdehyde dehydrogenase | H2O + NAD+ + N2-Succinyl-L-glutamate 5-semialdehyde → 2 H+ + NADH + N2-Succinyl-L-glutamate | cytoplasm | 1.2.1.71 | astD [b1746] | -
SGDS: Succinylglutamate desuccinylase | H2O + N2-Succinyl-L-glutamate → L-Glutamate + Succinate | cytoplasm | 3.5.1.96 | astE [b1744] | -
ORNDC: Ornithine Decarboxylase | H+ + Ornithine → CO2 + Putrescine | cytoplasm | 4.1.1.17 | - | -
ADMDC: adenosylmethionine decarboxylase | S-Adenosyl-L-methionine + H+ → S-Adenosylmethioninamine + CO2 | cytoplasm | 4.1.1.50 | speD [b0120] | -
APCS: aminopropylcadaverine synthase | 1,5-Diaminopentane + S-Adenosylmethioninamine → 5-Methylthioadenosine + H+ | cytoplasm | 2.5.1, 2.5.1.16 | speE [b0121] | -
AMPTASEPG: aminopeptidase (pro-gly) | H2O + L-Prolinylglycine → Glycine + L-Proline | cytoplasm | - | - | -
ARGDCpp: arginine decarboxylase | L-Arginine + H+ → Agmatine + CO2 | periplasm | 4.1.1.19 | speA [b2938] | -
CBPS: carbamoyl-phosphate synthase (glutamine-hydrolysing) | 2 ATP + L-Glutamine + H2O + Bicarbonate → 2 ADP + Carbamoyl phosphate + L-Glutamate + 2 H+ + Phosphate | cytoplasm | 6.3.5.5 | - | -